Path2Models BMID000000140902: Fructose and mannose metabolism
Organism: Halorhabdus utahensis (strain DSM 12940 / JCM 11049 / AX-2)
10 reactions and 15 genes.
The model assigns no subsystems; reactions are grouped by the KEGG pathway of their KEGG reaction, so a group may be only a fragment of its pathway. Arrows are two-way because the pipeline did not curate directions.

- D-fructofuranose 1,6-bisphosphate(4-) <-> D-glyceraldehyde 3-phosphate + glycerone phosphate in the intracellular. D-fructose-1,6-bisphosphate D-glyceraldehyde-3-phosphate-lyase (glycerone-phosphate-forming) (EC 4.1.2.13), encoded by fba or HUTA_RS05750 or MetaCyc_GH3V_657_MONOMER or MetaCyc_GH3V_1193_MONOMER. KEGG R01068, R01070.
- glycerone phosphate <-> D-glyceraldehyde 3-phosphate in the intracellular. D-glyceraldehyde-3-phosphate aldose-ketose-isomerase (EC 5.3.1.1), encoded by tpiA or HUTA_RS04195 or MetaCyc_GH3V_362_MONOMER or MetaCyc_GH3V_870_MONOMER. KEGG R01015.
- D-glyceraldehyde + glycerone phosphate <-> D-fructofuranose 1-phosphate(2-) in the intracellular. D-Fructose 1-phosphate D-glyceraldehyde-3-phosphate-lyase (EC 4.1.2.13), encoded by fba or HUTA_RS05750 or MetaCyc_GH3V_657_MONOMER or MetaCyc_GH3V_1193_MONOMER. KEGG R02568.
- H(+) + D-fructofuranose 1,6-bisphosphate(4-) + ADP <-> ATP + D-fructofuranose 1-phosphate(2-) in the intracellular. ATP:D-fructose-1-phosphate 6-phosphotransferase (EC 2.7.1.56), encoded by pfkB or pfkB or MetaCyc_GH3V_1117_MONOMER or MetaCyc_GH3V_658_MONOMER. KEGG R02071.
- alpha-D-glucose <-> beta-D-fructofuranose in the intracellular. alpha-D-Glucose aldose-ketose-isomerase (EC 5.3.1.5), encoded by xylA. KEGG R00878.
- H(+) + NADH(2-) + beta-D-fructofuranose <-> D-glucitol + NAD(+) in the intracellular. D-Glucitol:NAD+ 2-oxidoreductase (EC 1.1.1.12, 1.1.1.14, 1.1.1.15, 1.1.1.9), encoded by HUTA_RS09855. KEGG R00875.
- H(+) + ADP + beta-D-fructofuranose 6-phosphate(2-) <-> beta-D-fructofuranose + ATP in the intracellular. ATP:D-fructose 6-phosphotransferase (EC 2.7.1.1, 2.7.1.4), encoded by HUTA_RS02470. KEGG R00760, R00867.
- L-rhamnofuranose <-> L-rhamnopyranose in the intracellular. R02438, no gene assigned. KEGG R02438.
- alpha-D-mannose 1-phosphate(2-) <-> D-mannopyranose 6-phosphate(2-) in the intracellular. D-mannose 6-phosphate 1,6-phosphomutase (EC 5.4.2.8), encoded by MetaCyc_GH3V_77_MONOMER. KEGG R01818.
- H2O + D-fructofuranose 1,6-bisphosphate(4-) <-> beta-D-fructofuranose 6-phosphate(2-) + phosphate in the intracellular. D-Fructose-1,6-bisphosphate 1-phosphohydrolase (EC 3.1.3.11), no gene assigned. KEGG R00762, R04780.

Genes: fba, HUTA_RS05750, MetaCyc_GH3V_657_MONOMER, MetaCyc_GH3V_1193_MONOMER, tpiA, HUTA_RS04195, MetaCyc_GH3V_362_MONOMER, MetaCyc_GH3V_870_MONOMER, HUTA_RS09855, xylA, HUTA_RS02470, pfkB, MetaCyc_GH3V_1117_MONOMER, MetaCyc_GH3V_658_MONOMER, MetaCyc_GH3V_77_MONOMER